One subsystem of Path2Models BMID000000142199, a genome-scale metabolic model of Enterococcus faecalis D32: 15 reactions and 29 genes.
The model assigns no subsystems; reactions are grouped by the KEGG pathway of their KEGG reaction, so a group may be only a fragment of its pathway. Arrows are two-way because the pipeline did not curate directions.

reaction | equation | compartment | EC | gene rule | PMID
Acetyl-CoA:acetyl-CoA C-acetyltransferase | CoA + acetoacetyl-CoA(4-) <-> 2 acetyl-CoA(4-) | intracellular | 2.3.1.16, 2.3.1.9 | EFD32_1176 | -
acetyl-CoA:phosphate acetyltransferase | CoA + acetyl phosphate(2-) <-> acetyl-CoA(4-) + phosphate | intracellular | 2.3.1.8 | EFD32_0760 | -
Acetyl-CoA:carbon-dioxide ligase (ADP-forming) | H(+) + malonyl-CoA(5-) + ADP + phosphate <-> acetyl-CoA(4-) + ATP + bicarbonate | intracellular | 6.4.1.2 | EFD32_2480 or EFD32_2481 or EFD32_2482 or EFD32_2484 | -
Pyruvate:carbon-dioxide ligase (ADP-forming) | pyruvate + ATP + bicarbonate <-> H(+) + oxaloacetate + ADP + phosphate | intracellular | 6.4.1.1 | EFD32_2073 or EFD32_2868 or EFD32_2875 | -
acetyl-CoA:oxaloacetate C-acetyltransferase [(pro-S)-carboxymethyl-forming, ADP-phosphorylating] | CoA + citrate + ATP <-> acetyl-CoA(4-) + oxaloacetate + ADP + phosphate | intracellular | 2.3.3.8, 4.1.3.6 | EFD32_2870 or EFD32_2871 or EFD32_2872 | -
pyruvate:ferredoxin 2-oxidoreductase (CoA-acetylating) | H(+) + CO(2) + reduced ferredoxin + acetyl-CoA(4-) <-> CoA + oxidized ferredoxin + pyruvate | intracellular | 1.2.7.-, 1.2.7.1 | EFD32_1165 or EFD32_1166 or EFD32_1167 or EFD32_1168 or EFD32_1352 or EFD32_1396 or EFD32_1749 or EFD32_2128 | -
2-oxoglutarate:ferredoxin oxidoreductase (decarboxylating) | 2 H(+) + CO(2) + 2 reduced ferredoxin + succinyl-CoA(5-) <-> CoA + 2 oxidized ferredoxin + 2-oxoglutarate | intracellular | 1.2.7.3 | EFD32_1168 or EFD32_1396 | -
ATP:pyruvate,phosphate phosphotransferase | pyruvate + ATP + phosphate <-> H(+) + diphosphate(3-) + AMP + phosphoenolpyruvate | intracellular | 2.7.9.1 | EFD32_0837 | -
ATP:pyruvate,water phosphotransferase | H2O + pyruvate + ATP <-> 2 H(+) + AMP + phosphoenolpyruvate + phosphate | intracellular | 2.7.9.2 | EFD32_0859 | -
ATP:acetate phosphotransferase | acetyl phosphate(2-) + ADP <-> acetate + ATP | intracellular | 2.7.2.1, 2.7.2.15 | EFD32_1638 | -
Succinate:(acceptor) oxidoreductase | H(+) + succinate(2-) + FAD <-> H(+) + FADH2 + fumarate(2-) | intracellular | 1.3.5.1, 1.3.99.1 | EFD32_2126 | -
5,10-methylenetetrahydrofolate:NADP+ oxidoreductase | (6R)-5,10-methylenetetrahydrofolate + NADP(+) <-> (6R)-5,10-methenyltetrahydrofolate + NADPH | intracellular | 1.5.1.5 | EFD32_0793 | -
5,10-Methenyltetrahydrofolate 5-hydrolase (decyclizing) | H2O + (6R)-5,10-methenyltetrahydrofolate <-> H(+) + 10-formyltetrahydrofolate(2-) | intracellular | 3.5.4.9, 6.3.4.3 | EFD32_0793 | -
Formate:tetrahydrofolate ligase (ADP-forming) | ATP + formate + (6S)-5,6,7,8-tetrahydrofolate <-> 10-formyltetrahydrofolate(2-) + ADP + phosphate | intracellular | 3.5.4.9, 6.3.4.3 | EFD32_1459 or EFD32_1511 or EFD32_1512 | -
formate:NADP+ oxidoreductase | formate + NADP(+) <-> CO(2) + NADPH | intracellular | 1.2.1.2, 1.2.1.43 | EFD32_1203 | -

Subsystem: Carbon fixation pathways in prokaryotes